One subsystem of AGORA2 Escherichia coli KTE9, a genome-scale metabolic model of Escherichia coli KTE9, version 2.01: 33 reactions and 40 genes.

reaction | equation | compartment | EC | gene rule | PMID
3-hydroxycinnamate hydroxylase | 3-hydroxycinnamic acid + H+ + NADH + O2 => 2,3-dihydroxicinnamic acid + H2O + NAD+ | cytosol | 1.14.13.- | WCK_RS17720 | -
2,3-dihydroxycinnamate 1,2-dioxygenase | 2,3-dihydroxicinnamic acid + O2 => H+ + 2-hydroxy-6-ketononatrienedioate | cytosol | 1.13.11.16 | WCK_RS17715 | -
2-hydroxy-6-ketononotrienedioate hydrolase | H2O + 2-hydroxy-6-ketononatrienedioate => Fumarate + H+ + 2-Oxopent-4-enoate | cytosol | 3.7.1.14 | WCK_RS17710 | -
2-oxopent-4-enoate hydratase | H2O + 2-Oxopent-4-enoate => 4-Hydroxy-2-oxopentanoate | cytosol | 4.2.1.80 | WP_001577820.1 or WCK_RS17705 | -
4-hydroxy-2-oxopentanoate aldolase | 4-Hydroxy-2-oxopentanoate => Acetaldehyde + Pyruvate | cytosol | 4.1.3.39 | (WP_001577823.1 or WCK_RS17695) or (WCK_RS17695 or WP_001577823.1) | -
3-(3-hydroxy-phenyl)propionate hydroxylase | 3-(3-hydroxy-phenyl)propionate + H+ + NADH + O2 => 3-(2,3-Dihydroxyphenyl)propanoate + H2O + NAD+ | cytosol | 1.14.13.- | WCK_RS17720 | -
2,3-dihydroxypheylpropionate 1,2-dioxygenase | 3-(2,3-Dihydroxyphenyl)propanoate + O2 => H+ + 2-Hydroxy-6-oxonona-2,4-diene-1,9-dioate | cytosol | 1.13.11.16 | WCK_RS17715 | -
2-hydroxy-6-ketonona-2,4-dienedioic acid hydrolase | H2O + 2-Hydroxy-6-oxonona-2,4-diene-1,9-dioate => H+ + 2-Oxopent-4-enoate + Succinate | cytosol | 3.7.1.- | WCK_RS17710 | -
Cinnamate dioxygenase | trans-Cinnamate + H+ + NADH + O2 => cis-3-(3-carboxyethenyl)-3,5-cyclohexadiene-1,2-diol + NAD+ | cytosol | 1.14.12.19, 1.14.12.- | WCK_RS06355 or WCK_RS06350 | -
2,3-dihydroxycinnamate dehydrogenase | cis-3-(3-carboxyethenyl)-3,5-cyclohexadiene-1,2-diol + NAD+ => 2,3-dihydroxicinnamic acid + H+ + NADH | cytosol | 1.3.1.87 | WCK_RS06340 | -
3-deoxy-D-arabino-heptulosonate 7-phosphate synthetase | D-Erythrose 4-phosphate + H2O + Phosphoenolpyruvate => 2-Dehydro-3-deoxy-D-arabino-heptonate 7-phosphate + phosphate | cytosol | 4.1.2.15 | unknown gene and (WCK_RS06050 or WCK_RS15610 or WCK_RS10695) and unknown gene | -
3-dehydroquinate synthase | 2-Dehydro-3-deoxy-D-arabino-heptonate 7-phosphate => 3-Dehydroquinate + phosphate | cytosol | 4.2.3.4 | WCK_RS02245 or WP_000439850.1 | -
3-dehydroquinate dehydratase, irreversible | 3-Dehydroquinate => 3-Dehydroshikimate + H2O | cytosol | 4.2.1.10 | WCK_RS10755 | -
shikimate dehydrogenase | 3-Dehydroshikimate + H+ + NADPH <=> NADP+ + Shikimate | cytosol | 1.1.1.25 | WCK_RS02760 or WCK_RS10760 or WP_000451230.1 or WP_000383491.1 | -
shikimate:NAD+ 3-oxidoreductase | NAD+ + Shikimate <=> 3-Dehydroshikimate + H+ + NADH | cytosol | - | WP_000383491.1 | -
shikimate kinase | ATP + Shikimate => ADP + H+ + Shikimate 5-phosphate | cytosol | 2.7.1.71 | 1169329.3.4240_1.peg | -
3-phosphoshikimate 1-carboxyvinyltransferase | Phosphoenolpyruvate + Shikimate 5-phosphate <=> 5-O-(1-Carboxyvinyl)-3-phosphoshikimate + phosphate | cytosol | 2.5.1.19 | 1169329.3.1612.peg | -
chorismate synthase | 5-O-(1-Carboxyvinyl)-3-phosphoshikimate => chorismate + phosphate | cytosol | 4.2.3.5 | 1169329.3.3146_9.peg | -
chorismate mutase | chorismate => Prephenate | cytosol | 5.4.99.5 | 1169329.3.1124_10.peg or 1169329.3.3448_10_13.peg or 1169329.3.3449_10_23.peg | -
L-arogenate aminotransferase | L-Arogenate + 2-Oxoglutarate <=> L-glutamate + Prephenate | cytosol | - | WP_001309772.1 or WCK_RS03695 | -
Phenylalanine Transaminase | 2-Oxoglutarate + L-phenylalanine <=> L-glutamate + keto-phenylpyruvate | cytosol | 2.6.1.1, 2.6.1.42, 2.6.1.5, 2.6.1.57, 2.6.1.58, 2.6.1.9 | 1169329.3.1633_21.peg or 1169329.3.2168_21.peg or 1169329.3.2829_20.peg or 1169329.3.296_16.peg or 1169329.3.570_21.peg | -
L-arogenate:2-oxoglutarate aminotransferase | L-Arogenate + Oxaloacetate <=> L-aspartate + Prephenate | cytosol | 2.6.1.57 | 1169329.3.1633_21.peg or 1169329.3.2168_21.peg or 1169329.3.2829_20.peg or 1169329.3.296_16.peg or 1169329.3.570_21.peg | -
prephenate dehydratase | H+ + Prephenate => CO2 + H2O + keto-phenylpyruvate | cytosol | 4.2.1.51 | 1169329.3.3448_10_13.peg | -
L-quinate:NADP+ 3-oxidoreductase | NADP+ + Quinate <=> 3-Dehydroquinate + H+ + NADPH | cytosol | - | WP_000383491.1 | -
Quinate:NAD+ 5-oxidoreductase | NAD+ + Quinate <=> 3-Dehydroquinate + H+ + NADH | cytosol | - | WP_000383491.1 | -
Melilotate 3-monooxygenase | H+ + Melilotate + NADH + O2 => 3-(2,3-Dihydroxyphenyl)propanoate + H2O + NAD+ | cytosol | 1.14.13.4 | WCK_RS17720 | -
L-Phenylalanine Carboxy-Lyase | H+ + L-phenylalanine => CO2 + 2-phenylethanamine | cytosol | 4.1.1.28, 4.1.1.53 | WP_001005579.1 or WCK_RS21570 | -
Phenylpropanoate Dioxygenase | H+ + NADH + O2 + Phenylpropanoate => cis-3-(3-carboxyethyl)-3,5-cyclohexadiene-1,2-diol + NAD+ | cytosol | 1.14.12.19 | WCK_RS06355 or WCK_RS06350 or (WCK_RS06345 and WCK_RS06335) | -
2,3-dihydroxyphenylpropionate dehydrogenase | cis-3-(3-carboxyethyl)-3,5-cyclohexadiene-1,2-diol + NAD+ => 3-(2,3-Dihydroxyphenyl)propanoate + H+ + NADH | cytosol | 1.3.1.87 | WCK_RS06340 | -
Phenylacetaldehyde:NAD+ Oxidoreductase Phenylalanine Metabolism Styrene Degradation | H2O + NAD+ + phenylacetaldehyde => 2 H+ + NADH + phenylacetate | cytosol | 1.2.1.5 | WCK_RS12470 or WP_001578284.1 | -
Phenylacetate Coenzyme A Ligase | ATP + CoA + phenylacetate => AMP + phenylacetyl-CoA(4-) + Diphosphate | cytosol | 6.2.1.30 | WCK_RS12405 | -
predicted multicomponent oxygenase/reductase subunit for phenylacetic acid degradation | H2O + O2 + phenylacetyl-CoA(4-) => cis-dihydrodiol derivative of phenylacetyl-CoA | cytosol | 1.14.13.149 | - | -
Beta-ketoadipyl-CoA thiolase | CoA + cis-dihydrodiol derivative of phenylacetyl-CoA + H2O => Acetyl-CoA + 3-hydroxyadipyl-CoA | cytosol | 2.3.1.16 | - | -

Subsystem: Phenylalanine metabolism